Pentose and glucuronate interconversions in Lacticaseibacillus rhamnosus
Subsystem of Lactobacillus rhamnosus strain Lrh39 (Tjmoutinho/Lactobacillus), a genome-scale metabolic model of Lacticaseibacillus rhamnosus. It holds 14 reactions and 17 genes.
The model file names no subsystems; reactions are grouped by the subsystem or pathway that their identifiers have in BiGG, VMH, KEGG or MetaCyc, so a group may be only a fragment of its pathway.

reaction | equation | compartment | EC | gene rule | PMID
rxn04082_c: L-ribulose-5-phosphate 4-epimerase | L-ribulose-5-phosphate ⇌ D-Xylulose5-phosphate | cytosol | 5.1.3.4 | 47715_._278_._peg_._2016 | -
rxn01199_c: ATP:D-xylulose 5-phosphotransferase | ATP + D-Lyxulose ⇌ ADP + H+ + D-Xylulose5-phosphate | cytosol | 2.7.1.17 | 47715_._278_._peg_._1994 | -
rxn01114_c: ATP:D-ribulose 5-phosphotransferase | ATP + D-Ribulose ⇌ ADP + H+ + D-Ribulose5-phosphate | cytosol | 2.7.1.16, 2.7.1.47 | 47715_._278_._peg_._390 | -
rxn01044_c: D-xylose aldose-ketose-isomerase | Xylose ⇌ D-Lyxulose | cytosol | 5.3.1.5 | 47715_._278_._peg_._1089 or 47715_._278_._peg_._334 | -
rxn00213_c: UTP:alpha-D-glucose-1-phosphate uridylyltransferase | UTP + Glucose-1-phosphate ⇌ PPi + UDP-glucose | cytosol | 2.7.7.9 | 47715_._278_._peg_._1064 | -
rxn01457_c: D-Galacturonate aldose-ketose-isomerase | D-Galacturonate ⇌ D-Tagaturonate | cytosol | 5.3.1.12 | 47715_._278_._peg_._1770 or 47715_._278_._peg_._1771 | -
rxn01390_c: ATP:L-xylulose 1-phosphotransferase | ATP + L-Lyxulose ⇌ ADP + H+ + L-Xylulose 1-phosphate | cytosol | 2.7.1.5 | 47715_._278_._peg_._1546 or 47715_._278_._peg_._1551 | -
rxn01308_c: L-xylulose 1-phosphate glycolaldehyde-lyase (glycerone-phosphate-forming) | L-Xylulose 1-phosphate ⇌ Glycerone-phosphate + Glycolaldehyde | cytosol | 4.1.2.19 | 47715_._278_._peg_._564 | -
rxn02321_c: L-ribulose-5-phosphate 3-epimerase | L-ribulose-5-phosphate ⇌ L-Xylulose 5-phosphate | cytosol | 5.-.-.-, 5.1.3.1, 5.1.3.22 | 47715_._278_._peg_._2603 or 47715_._278_._peg_._2699 | -
rxn01775_c: D-Mannonate:NAD+ 5-oxidoreductase | NAD + D-Mannonate ⇌ NADH + H+ + D-Fructuronate | cytosol | 1.1.1.57 | 47715_._278_._peg_._1773 | -
rxn01080_c: D-glucuronate aldose-ketose-isomerase | Glucuronate ⇌ D-Fructuronate | cytosol | 5.3.1.12 | 47715_._278_._peg_._1770 or 47715_._278_._peg_._1771 | -
rxn01291_c: L-Arabitol:NADP+ 1-oxidoreductase | NADP + L-Lyxitol ⇌ NADPH + H+ + L-Arabinose | cytosol | 1.1.1.21 | 47715_._278_._peg_._1906 | -
rxn01292_c: L-Arabinose aldose-ketose-isomerase | L-Arabinose ⇌ L-Ribulose | cytosol | 5.3.1.4 | 47715_._278_._peg_._638 | -
rxn03885_c: D-mannonate hydro-lyase | D-Mannonate → H2O + 2-keto-3-deoxygluconate | cytosol | 4.2.1.8 | 47715_._278_._peg_._1772 | -

Genes: 47715_._278_._peg_._1994, 47715_._278_._peg_._2016, 47715_._278_._peg_._390, 47715_._278_._peg_._638, 47715_._278_._peg_._1089, 47715_._278_._peg_._334, 47715_._278_._peg_._1064, 47715_._278_._peg_._1770, 47715_._278_._peg_._1771, 47715_._278_._peg_._1546, 47715_._278_._peg_._1551, 47715_._278_._peg_._2603, 47715_._278_._peg_._2699, 47715_._278_._peg_._1773, 47715_._278_._peg_._1906, 47715_._278_._peg_._1772, 47715_._278_._peg_._564